# Cardiolipin Biosynthesis CL(i-13:0/a-13:0/a-21:0/a-15:0) (SMP0055336, PW056253)

Organism: Homo sapiens
Category: Disease

## Summary
Cardiolipin (CL) is an important component of the inner mitochondrial membrane where it constitutes about 20% of the total lipid composition. It is essential for the optimal function of numerous enzymes that are involved in mitochondrial energy metabolism. (Wikipedia) Cardiolipin biosynthesis occurs mainly in the mitochondria, but there also exists an alternative synthesis route for CDP-diacylglycerol that takes place in the endoplasmic reticulum. This second route may supplement this pathway. All membrane-localized enzymes are coloured dark green in the image. First, dihydroxyacetone phosphate (or glycerone phosphate) from glycolysis is used by the cytosolic enzyme glycerol-3-phosphate dehydrogenase [NAD(+)] to synthesize sn-glycerol 3-phosphate. Second, the mitochondrial outer membrane enzyme glycerol-3-phosphate acyltransferase esterifies an acyl-group to the sn-1 position of sn-glycerol 3-phosphate to form 1-acyl-sn-glycerol 3-phosphate (lysophosphatidic acid or LPA). Third, the enzyme 1-acyl-sn-glycerol-3-phosphate acyltransferase converts LPA into phosphatidic acid (PA or 1,2-diacyl-sn-glycerol 3-phosphate) by esterifying an acyl-group to the sn-2 position of the glycerol backbone. PA is then transferred to the inner mitochondrial membrane to continue cardiolipin synthesis. Fourth, magnesium-dependent phosphatidate cytidylyltransferase catalyzes the conversion of PA into CDP-diacylglycerol. Fifth, CDP-diacylglycerol--glycerol-3-phosphate 3-phosphatidyltransferase synthesizes phosphatidylglycerophosphate (PGP). Sixth, phosphatidylglycerophosphatase and protein-tyrosine phosphatase dephosphorylates PGP to form phosphatidylglycerol (PG). Last, cardiolipin synthase catalyzes the synthesis of cardiolipin by transferring a phosphatidyl group from a second CDP-diacylglycerol to PG. It requires a divalent metal cation cofactor. Newly synthesized cardiolipins undergo remodeling, a process carried out by the enzyme tafazzin. A mutated tafazzin gene disrupts this post-synthetic remodeling and causes Barth syndrome (BTHS), an X-linked human disease (PMID: 16973164). BTHS patients seem to lack acyl specificity and consequently, many potential cardiolipin species can exist (PMID: 16226238).

## Reactions
1. NADH + Dihydroxyacetone phosphate + Hydrogen Ion => NAD + Glycerol 3-phosphate; catalyst: Glycerol-3-phosphate dehydrogenase [NAD(+)], cytoplasmic (GPD1)
2. Isotridecanoyl-CoA + Glycerol 3-phosphate => Coenzyme A + LPA(i-13:0/0:0); catalyst: Glycerol-3-phosphate acyltransferase 1, mitochondrial (GPAM)
3. Anteisotridecanoyl-CoA + LPA(i-13:0/0:0) => Coenzyme A + PA(i-13:0/a-13:0); catalyst: 1-acyl-sn-glycerol-3-phosphate acyltransferase epsilon (AGPAT5)
4. Cytidine triphosphate + PA(i-13:0/a-13:0) => CDP-DG(i-13:0/a-13:0) + Pyrophosphate; catalyst: Phosphatidate cytidylyltransferase 2 (CDS2); EC 2.7.7.41
5. CDP-DG(i-13:0/a-13:0) + Glycerol 3-phosphate => Cytidine monophosphate + PGP(i-13:0/a-13:0); catalyst: CDP-diacylglycerol--glycerol-3-phosphate 3-phosphatidyltransferase, mitochondrial (PGS1); EC 2.7.8.5
6. PGP(i-13:0/a-13:0) + Water => PG(i-13:0/a-13:0) + Phosphate; catalyst: Phosphatidylglycerophosphatase and protein-tyrosine phosphatase 1 (PTPMT1)
7. CDP-DG(a-21:0/a-15:0) + PG(i-13:0/a-13:0) => Cytidine monophosphate + CL(i-13:0/a-13:0/a-21:0/a-15:0); catalyst: Cardiolipin synthase (CRLS1)

## Linked pathways
Glycolysis via Dihydroxyacetone phosphate

## Proteins
Phosphatidate cytidylyltransferase 2 (CDS2, O95674); Cardiolipin synthase (CRLS1, Q9UJA2); CDP-diacylglycerol--glycerol-3-phosphate 3-phosphatidyltransferase, mitochondrial (PGS1, Q32NB8); Glycerol-3-phosphate acyltransferase 1, mitochondrial (GPAM, Q9HCL2); Glycerol-3-phosphate dehydrogenase [NAD(+)], cytoplasmic (GPD1, P21695); Phosphatidylglycerophosphatase and protein-tyrosine phosphatase 1 (PTPMT1, Q8WUK0); 1-acyl-sn-glycerol-3-phosphate acyltransferase epsilon (AGPAT5, Q9NUQ2)

## Metabolites
Anteisotridecanoyl-CoA; CDP-DG(a-21:0/a-15:0); CDP-DG(i-13:0/a-13:0); CL(i-13:0/a-13:0/a-21:0/a-15:0); Coenzyme A; Cytidine monophosphate; Cytidine triphosphate; Dihydroxyacetone phosphate; Glycerol 3-phosphate; Hydrogen Ion; Isotridecanoyl-CoA; LPA(i-13:0/0:0); NAD; NADH; PA(i-13:0/a-13:0); PG(i-13:0/a-13:0); PGP(i-13:0/a-13:0); Phosphate; Pyrophosphate; Water

## References
PMID 16678169, PMID 21173190, PMID 22409430, PMID 18238778, PMID 16460752, PMID 24549054, PMID 7772607, PMID 14702039, PMID 17974005